Pathway: Degradation of aromatic compounds - Aminipila butyrica
KEGG pathway abut01220
Organism: Aminipila butyrica (Prokaryotes > Bacteria > Clostridia > Aminipila)
Genes are placed on KEGG's reference pathway by orthology. The organism may not use every step.
Class: Pathway map

Reactions
4-Hydroxy-2-oxopentanoate => Pyruvate + Acetaldehyde. Acetaldehyde + Pyruvate <=> 4-Hydroxy-2-oxopentanoate (R00750, EC 4.1.3.39). Catalysed by 4-hydroxy 2-oxovalerate aldolase: Ami103574_02075.
